# Fructose and mannose metabolism - Rhizobium etli bv. mimosae IE4771
KEGG pathway rei00051
Organism: Rhizobium etli bv. mimosae IE4771 (Prokaryotes > Bacteria > Alphaproteobacteria > Rhizobium)
Projected from a reference pathway through KEGG orthologs, so not all of it need apply to this organism.
Class: Metabolism > Carbohydrate metabolism

## GDP-L-Fuc biosynthesis, GDP-Man => GDP-L-Fuc (module M01016, complete in this genome)
1) GDP-mannose => GDP-4-dehydro-6-deoxy-D-mannose. GDP-mannose <=> GDP-4-dehydro-6-deoxy-D-mannose + H2O (R00888, EC 4.2.1.47). Catalysed by GDPmannose 4,6-dehydratase: noeL-2 (IE4771_PE00388), noeL-1 (IE4771_CH00817).
2) GDP-4-dehydro-6-deoxy-D-mannose => GDP-L-fucose. GDP-L-fucose + NADP+ <=> GDP-4-dehydro-6-deoxy-D-mannose + NADPH + H+ (R05692, EC 1.1.1.271). Catalysed by GDP-L-fucose synthase: IE4771_CH00818.

## GDP-Man biosynthesis, Man => GDP-Man (module M01015, partly present)
1) D-Mannose => D-Mannose 6-phosphate. Reaction R01326. No gene is listed for this step.
2) D-Mannose 6-phosphate <=> D-Mannose 1-phosphate (R01818, EC 5.4.2.8). Catalysed by phosphomannomutase: noeK-2 (IE4771_PE00168), noeK-1 (IE4771_CH03513).
3) D-Mannose 1-phosphate => GDP-mannose. GTP + D-Mannose 1-phosphate <=> Diphosphate + GDP-mannose (R00885, EC 2.7.7.13). Catalysed by mannose-1-phosphate guanylyltransferase: IE4771_PE00167, IE4771_CH03514.

## Further reactions
  D-Fructose => D-Fructose 6-phosphate. ATP + D-Fructose <=> ADP + D-Fructose 6-phosphate (R00760, EC 2.7.1.4). Catalysed by fructokinase: frk (IE4771_CH00518).
  D-Fructose 1,6-bisphosphate => D-Fructose 6-phosphate. D-Fructose 1,6-bisphosphate + H2O <=> D-Fructose 6-phosphate + Orthophosphate (R00762, EC 3.1.3.11). Catalysed by fructose-1,6-bisphosphatase I: fbp (IE4771_PA00086).
  D-Fructose 6-phosphate <=> D-Fructose 1,6-bisphosphate. Diphosphate + D-Fructose 6-phosphate <=> Orthophosphate + D-Fructose 1,6-bisphosphate (R00764, EC 2.7.1.90). Catalysed by diphosphate-dependent phosphofructokinase: IE4771_CH03126.
  D-Fructose 1,6-bisphosphate <=> D-Glyceraldehyde 3-phosphate. D-Fructose 1,6-bisphosphate <=> Glycerone phosphate + D-Glyceraldehyde 3-phosphate (R01068, EC 4.1.2.13). Catalysed by fructose-bisphosphate aldolase, class I: IE4771_CH03796; fructose-bisphosphate aldolase, class II: cbbA (IE4771_PA00087).
  D-Glyceraldehyde 3-phosphate <=> Glycerone phosphate (R01015, EC 5.3.1.1). Catalysed by triosephosphate isomerase (TIM): tpiA-1 (IE4771_CH02289).
  D-Fructose 1-phosphate <=> Glycerone phosphate + D-Glyceraldehyde (R02568, EC 4.1.2.13). Catalysed by fructose-bisphosphate aldolase, class I: IE4771_CH03796; fructose-bisphosphate aldolase, class II: cbbA.
  D-Mannose => D-Mannose 6-phosphate. Protein N(pi)-phospho-L-histidine + D-Mannose <=> Protein histidine + D-Mannose 6-phosphate (R02630, EC 2.7.1.191). Catalysed by mannose PTS system EIIA component: IE4771_CH00033.
  L-Rhamnose <=> L-Rhamnulose (R02437, EC 5.3.1.14). Catalysed by L-rhamnose isomerase / sugar isomerase: IE4771_PC00244.
  alpha-D-Glucose <=> D-Fructose (R00878, EC 5.3.1.5). Catalysed by xylose isomerase: IE4771_CH02131, xylA (IE4771_CH03974).
  L-Fucose => L-Fucono-1,5-lactone. L-Fucose + NAD+ <=> L-Fucono-1,5-lactone + NADH + H+ (R08926, EC 1.1.1.122). Catalysed by D-threo-aldose 1-dehydrogenase: IE4771_PD00427, IE4771_PA00098, IE4771_PA00102, IE4771_CH00538.
  L-Fuconate => 2-Dehydro-3-deoxy-L-fuconate. L-Fuconate <=> 2-Dehydro-3-deoxy-L-fuconate + H2O (R03688, EC 4.2.1.68). Catalysed by L-fuconate dehydratase: IE4771_PC00401.
  2-Dehydro-3-deoxy-L-fuconate => 2,4-Diketo-3-deoxy-L-fuconate. 2-Dehydro-3-deoxy-L-fuconate + NAD+ <=> 2,4-Diketo-3-deoxy-L-fuconate + NADH + H+ (R10690, EC 1.1.1.434). Catalysed by 2-dehydro-3-deoxy-L-fuconate 4-dehydrogenase: IE4771_PC00402.
  Mannitol <=> D-Fructose. Mannitol + NAD+ <=> D-Fructose + NADH + H+ (R00868, EC 1.1.1.67). Catalysed by mannitol 2-dehydrogenase: mtlK (IE4771_CH04006).
  D-Mannitol 1-phosphate <=> Mannitol. D-Mannitol 1-phosphate + H2O <=> Mannitol + Orthophosphate (R02167, EC 3.1.3.22). Catalysed by mannitol-1-/sugar-/sorbitol-6-phosphatase: IE4771_CH01865, IE4771_CH01595.

## Modules complete in this genome
  GDP-L-Fuc biosynthesis, GDP-Man => GDP-L-Fuc (M01016)
